AGORA2 Escherichia coli BCE001 MS16: Unassigned
Organism: Escherichia coli BCE001 MS16
5 reactions and 9 genes.

1. Propanoate:CoA ligase (AMP-forming) irreversible (r0318i)
   ATP + H+ + Propionate -> Propinol adenylate + Diphosphate  (cytosol)
   Genes: ECBCE001MS16_RS22575 or WP_000078239.1

2. Propinol Adenylate:Coa Ligase (AMP-Forming) Ec:6.2.1.17 Ec:6.2.1.1 (r0220)
   Propinol adenylate + CoA <-> AMP + H+ + Propanoyl-CoA  (cytosol)
   Genes: ECBCE001MS16_RS22575 or WP_000078239.1
   MetaNetX MNXR5630

3. ATP:(R)-Glycerate 3-Phosphotransferase Ec:2.7.1.31 (r0339)
   ATP + D-glycerate -> 3-Phospho-D-glycerate + ADP + H+  (cytosol)
   Genes: (WP_000706355.1 or WP_001299416.1 or ECBCE001MS16_RS01865) or (WP_000789751.1 or ECBCE001MS16_RS08655 or ECBCE001MS16_RS12890)
   MetaNetX MNXR2756

4. Isocitrate:NADP+ Oxidoreductase (Decarboxylating) Ec:1.1.1.42 (r0422)
   Isocitrate + NADP+ <-> oxalatosuccinate(3-) + H+ + NADPH  (cytosol)
   Genes: ECBCE001MS16_RS06040
   KEGG R01899; MetaNetX MNXR105340

5. Oxalosuccinate:NADP+ Oxidoreductase (Decarboxylating) Ec:1.1.1.42 (r0082)
   oxalatosuccinate(3-) + H+ -> 2-Oxoglutarate + CO2  (cytosol)
   Genes: ECBCE001MS16_RS06040
   KEGG R00268; MetaNetX MNXR105305

Genes: ECBCE001MS16_RS06040, ECBCE001MS16_RS22575, WP_000078239.1, WP_000706355.1, WP_001299416.1, ECBCE001MS16_RS01865, WP_000789751.1, ECBCE001MS16_RS08655, ECBCE001MS16_RS12890